Pentose and glucuronate interconversions in Scardovia inopinata JCM 12537
Subsystem of KBase model GCF_001042695.1, a genome-scale metabolic model of Scardovia inopinata JCM 12537. It holds 4 reactions and 4 genes.
The model file names no subsystems; reactions are grouped by the subsystem or pathway that their identifiers have in BiGG, VMH, KEGG or MetaCyc, so a group may be only a fragment of its pathway.

1. D-xylose aldose-ketose-isomerase, EC 5.3.1.5
   Xylose <-> D-Lyxulose  (cytosol)
   Genes: SCIP_RS04405

2. ATP:D-xylulose 5-phosphotransferase, EC 2.7.1.17
   ATP + D-Lyxulose <-> ADP + H+ + D-Xylulose5-phosphate  (cytosol)
   Genes: SCIP_RS04355

3. UTP:alpha-D-glucose-1-phosphate uridylyltransferase, EC 2.7.7.9
   UTP + Glucose-1-phosphate <-> PPi + UDP-glucose  (cytosol)
   Genes: SCIP_RS03610

4. L-Arabitol:NADP+ 1-oxidoreductase, EC 1.1.1.21
   NADP + L-Lyxitol <-> NADPH + H+ + L-Arabinose  (cytosol)
   Genes: SCIP_RS06995

Genes: SCIP_RS04355, SCIP_RS04405, SCIP_RS03610, SCIP_RS06995